One subsystem of Cucumber (AsaLap/PlantGEMs), a genome-scale metabolic model of an organism or community that the file does not name: 3 reactions and 3 genes.

1. aminotransferase class-III family, EC 2.6.1.62
   8-Amino-7-oxononanoate + S-Adenosyl-L-methionine => S-Adenosyl-4-methylthio-2-oxobutanoate + 7,8-Diaminononanoate  (cytosol)
   Genes: CsGy1G019840.1

2. ubiquitin thiolesterase otubain-like protein, EC 3.4.-.-
   Holo-[carboxylase] => N6-D-Biotinyl-L-lysine + Peptide  (cytosol)
   Genes: CsGy4G002270.1

3. Dethiobiotin:sulfur sulfurtransferase, EC 2.8.1.6
   Dethiobiotin + Sulfur + 2 S-Adenosyl-L-methionine => Biotin_c + 2 5'-Deoxyadenosine + 2 L-Methionine  (cytosol)
   Genes: CsGy6G003470.1

Genes: CsGy1G019840.1, CsGy4G002270.1, CsGy6G003470.1

Subsystem: Biotin metabolism